Cardiolipin Biosynthesis CL(16:0/16:0/18:1(9Z)/18:2(9Z,12Z)) (SMP0068449, PW069462)

Organism: Mus musculus
Category: Metabolite Pathway / Metabolic
Propagated by homology from SMP0026999

Reactions
1. NADH + Dihydroxyacetone phosphate + Hydrogen Ion => NAD + Glycerol 3-phosphate; catalysed by Glycerol-3-phosphate dehydrogenase [NAD(+)], cytoplasmic (Gpd1)
2. Palmityl-CoA + Glycerol 3-phosphate => Coenzyme A + LPA(16:0/0:0); catalysed by Glycerol-3-phosphate acyltransferase 1, mitochondrial (Gpam)
3. Palmityl-CoA + LPA(16:0/0:0) => Coenzyme A + PA(16:0/16:0); catalysed by 1-acyl-sn-glycerol-3-phosphate acyltransferase epsilon (Agpat5)
4. Transport: PA(16:0/16:0) [Mitochondrial Outer Membrane] => PA(16:0/16:0) [Mitochondrial Inner Membrane]
5. Cytidine triphosphate + PA(16:0/16:0) => Pyrophosphate + CDP-DG(16:0/16:0); catalysed by Phosphatidate cytidylyltransferase 2 (Cds2); EC 2.7.7.41
6. Glycerol 3-phosphate + CDP-DG(16:0/16:0) => Cytidine monophosphate + PGP(16:0/16:0); catalysed by CDP-diacylglycerol--glycerol-3-phosphate 3-phosphatidyltransferase, mitochondrial (Pgs1); EC 2.7.8.5
7. Water + PGP(16:0/16:0) => PG(16:0/16:0) + Phosphate; catalysed by Phosphatidylglycerophosphatase and protein-tyrosine phosphatase 1 (Ptpmt1)
8. PG(16:0/16:0) + CDP-DG(18:1(9Z)/18:2(9Z,12Z)) => Cytidine monophosphate + CL(16:0/16:0/18:1(9Z)/18:2(9Z,12Z)); catalysed by Cardiolipin synthase (CMP-forming) (Crls1)

Linked pathways
Glycolysis via Dihydroxyacetone phosphate

Proteins
Glycerol-3-phosphate acyltransferase 1, mitochondrial (Gpam, Q61586); Phosphatidylglycerophosphatase and protein-tyrosine phosphatase 1 (Ptpmt1, Q66GT5); CDP-diacylglycerol--glycerol-3-phosphate 3-phosphatidyltransferase, mitochondrial (Pgs1, Q8BHF7); Phosphatidate cytidylyltransferase 2 (Cds2, Q99L43); 1-acyl-sn-glycerol-3-phosphate acyltransferase epsilon (Agpat5, Q9D1E8); Cardiolipin synthase (CMP-forming) (Crls1, Q80ZM8); Glycerol-3-phosphate dehydrogenase [NAD(+)], cytoplasmic (Gpd1, P13707)

Metabolites
CDP-DG(16:0/16:0); CDP-DG(18:1(9Z)/18:2(9Z,12Z)); CL(16:0/16:0/18:1(9Z)/18:2(9Z,12Z)); Coenzyme A; Cytidine monophosphate; Cytidine triphosphate; Dihydroxyacetone phosphate; Glycerol 3-phosphate; Hydrogen Ion; LPA(16:0/0:0); NAD; NADH; PA(16:0/16:0); PG(16:0/16:0); PGP(16:0/16:0); Palmityl-CoA; Phosphate; Pyrophosphate; Water

Summary
Cardiolipin (CL) is an important component of the inner mitochondrial membrane where it constitutes about 20% of the total lipid composition. It is essential for the optimal function of numerous enzymes that are involved in mitochondrial energy metabolism (Wikipedia). Cardiolipin biosynthesis occurs mainly in the mitochondria, but there also exists an alternative synthesis route for CDP-diacylglycerol that takes place in the endoplasmic reticulum. This second route may supplement this pathway. All membrane-localized enzymes are coloured dark green in the image. First, dihydroxyacetone phosphate (or glycerone phosphate) from glycolysis is used by the cytosolic enzyme glycerol-3-phosphate dehydrogenase [NAD(+)] to synthesize sn-glycerol 3-phosphate. Second, the mitochondrial outer membrane enzyme glycerol-3-phosphate acyltransferase esterifies an acyl-group to the sn-1 position of sn-glycerol 3-phosphate to form 1-acyl-sn-glycerol 3-phosphate (lysophosphatidic acid or LPA). Third, the enzyme 1-acyl-sn-glycerol-3-phosphate acyltransferase converts LPA into phosphatidic acid (PA or 1,2-diacyl-sn-glycerol 3-phosphate) by esterifying an acyl-group to the sn-2 position of the glycerol backbone. PA is then transferred to the inner mitochondrial membrane to continue cardiolipin synthesis. Fourth, magnesium-dependent phosphatidate cytidylyltransferase catalyzes the conversion of PA into CDP-diacylglycerol. Fifth, CDP-diacylglycerol--glycerol-3-phosphate 3-phosphatidyltransferase synthesizes phosphatidylglycerophosphate (PGP). Sixth, phosphatidylglycerophosphatase and protein-tyrosine phosphatase dephosphorylates PGP to form phosphatidylglycerol (PG). Last, cardiolipin synthase catalyzes the synthesis of cardiolipin by transferring a phosphatidyl group from a second CDP-diacylglycerol to PG. It requires a divalent metal cation cofactor.